AGORA2 Helicobacter pylori GAM260BSi: Nucleotide interconversion
Organism: Helicobacter pylori GAM260BSi
56 reactions and 27 genes.
Reactions are grouped by the subsystem they have in other AGORA2 strains.

1. 2,3-Cyclic UMP 3-nucleotidohydrolase (23PDE2), EC 3.1.4.16
   2,3-cyclic UMP(1-) + H2O → 3-UMP(2-) + H+  (cytoplasm)
   Genes: HMPREF1418_RS05400

2. 2,3-Cyclic CMP 3-nucleotidohydrolase (23PDE4), EC 3.1.4.16
   2,3-Cyclic CMP + H2O → 3-cmp + H+  (cytoplasm)
   Genes: HMPREF1418_RS05400

3. 2,3-Cyclic AMP 3-nucleotidohydrolase (23PDE7), EC 3.1.4.16
   2,3-Cyclic AMP + H2O → 3-AMP(2-) + H+  (cytoplasm)
   Genes: HMPREF1418_RS05400

4. 2,3-Cyclic GMP 3-nucleotidohydrolase (23PDE9), EC 3.1.4.16
   2,3-Cyclic GMP + H2O → 3-GMP + H+  (cytoplasm)
   Genes: HMPREF1418_RS05400

5. Adenylate Kinase (ADK1), EC 2.7.4.3
   AMP + ATP ⇌ 2 ADP  (cytoplasm)
   Genes: 1159046.3.1082_17.peg

6. adenylate kinase (Inorganic triphosphate) (ADK2), EC 2.7.4.3
   AMP + triphosphate(5-) ⇌ ADP + Diphosphate  (cytoplasm)
   Genes: WP_001954217.1 or HMPREF1418_RS03545

7. Adentylate Kinase (GTP) (ADK3), EC 2.7.4.10, 2.7.4.4
   AMP + GTP ⇌ ADP + GDP  (cytoplasm)
   Genes: 1159046.3.1082_17.peg

8. 3, 5-Bisphosphate Nucleotidase (BPNT), EC 3.1.3.7, 3.1.3.97
   H2O + adenosine 3,5-bismonophosphate(4-) → AMP + phosphate  (cytoplasm)

9. Deoxyguanylate Kinase (dGMP:ATP) (DGK1), EC 2.7.4.12, 2.7.4.13, 2.7.4.8
   ATP + dGMP ⇌ ADP + dGDP  (cytoplasm)
   Genes: HMPREF1418_RS04360 or WP_001058030.1 or HMPREF1418_RS04360 or WP_001058030.1

10. adenylate kinase (dGTP) (ADK9)
   AMP + dGTP ⇌ ADP + dGDP  (cytoplasm)
   Genes: 1159046.3.1082_17.peg

11. Nucleoside-Diphosphate Kinase (ATP:dGDP) (NDPK5), EC 2.7.4.6
   ATP + dGDP ⇌ ADP + dGTP  (cytoplasm)
   Genes: HMPREF1418_RS05820 or WP_001930531.1

12. Deoxyuridine Phosphorylase (DURIPP), EC 2.4.2.1, 2.4.2.2, 2.4.2.3, 2.4.2.4
   Deoxyuridine + phosphate ⇌ 2-Deoxy-D-ribose 1-phosphate + uracil  (cytoplasm)
   Genes: HMPREF1418_RS09720 or WP_001955325.1

13. Nucleoside-Diphosphate Kinase (ATP:GDP) (NDPK1), EC 2.7.4.6
   ATP + GDP ⇌ ADP + GTP  (cytoplasm)
   Genes: HMPREF1418_RS05820 or WP_001930531.1

14. Nucleoside-Diphosphate Kinase (ATP:DIDP) (NDPK10), EC 2.7.4.6
   ATP + dIDP ⇌ ADP + dITP(4-)  (cytoplasm)
   Genes: WP_001930531.1

15. Nucleoside-Diphosphate Kinase (ATP:UDP) (NDPK2), EC 2.7.4.6
   ATP + UDP ⇌ ADP + UTP  (cytoplasm)
   Genes: 1159046.3.1542_16.peg

16. CTP Synthase (NH3) (CTPS1), EC 6.3.4.2
   ATP + Ammonium + UTP → ADP + CTP + 2 H+ + phosphate  (cytoplasm)
   Genes: HMPREF1418_RS04470

17. adenylate kinase (CTP) (ADK5)
   AMP + CTP ⇌ ADP + CDP  (cytoplasm)
   Genes: 1159046.3.1082_17.peg

18. Nucleoside-Diphosphate Kinase (ATP:CDP) (NDPK3), EC 2.7.4.6
   ATP + CDP ⇌ ADP + CTP  (cytoplasm)
   Genes: HMPREF1418_RS05820 or WP_001930531.1

19. dCTP deaminase (DCTPD2), EC 3.5.4.13
   CTP + H2O + H+ → Ammonium + UTP  (cytoplasm)
   Genes: HMPREF1418_RS07845 or WP_000523105.1

20. Uridine triphosphate:AMP phosphotransferase (UTPATPT), EC 2.7.4.10
   AMP + UTP ⇌ ADP + UDP  (cytoplasm)
   Genes: 1159046.3.1082_17.peg

21. Ribonucleoside-Diphosphate Reductase (CDP) (RNDR3), EC 1.17.4.1
   CDP + Reduced thioredoxin → dCDP + H2O + Oxidized thioredoxin  (cytoplasm)
   Genes: HMPREF1418_RS07885 or HMPREF1418_RS06095

22. adenylate kinase (dCTP) (ADK8)
   AMP + dCTP ⇌ ADP + dCDP  (cytoplasm)
   Genes: 1159046.3.1082_17.peg

23. Nucleoside-Diphosphate Kinase (ATP:dCDP) (NDPK7), EC 2.7.4.6
   ATP + dCDP ⇌ ADP + dCTP  (cytoplasm)
   Genes: HMPREF1418_RS05820 or WP_001930531.1

24. dCTP deaminase (DCTPD), EC 3.5.4.13
   dCTP + H2O + H+ → dUTP + Ammonium  (cytoplasm)
   Genes: WP_000523105.1 or HMPREF1418_RS07845

25. adenylate kinase (dUTP) (ADK11)
   AMP + dUTP ⇌ ADP + dUDP  (cytoplasm)
   Genes: 1159046.3.1082_17.peg

26. Nucleoside-Diphosphate Kinase (ATP:dUDP) (NDPK6), EC 2.7.4.6
   ATP + dUDP ⇌ ADP + dUTP  (cytoplasm)
   Genes: HMPREF1418_RS05820 or WP_001930531.1

27. ATP:dUMP Phosphotransferase (URIDK3), EC 3.2.1.18
   ATP + dUMP ⇌ ADP + dUDP  (cytoplasm)
   Genes: WP_001058030.1 or HMPREF1418_RS04360 or WP_001954883.1

28. Nucleoside-Diphosphate Kinase (ATP:IDP) (NDPK9), EC 2.7.4.6
   ATP + IDP(3-) ⇌ ADP + ITP(3-)  (cytoplasm)
   Genes: HMPREF1418_RS05820 or WP_001930531.1

29. ATP:nucleoside-phosphate phosphotransferase (NPPH)
   ATP + Nucleoside phosphate ⇌ ADP + Nucleoside diphosphate  (cytoplasm)
   Genes: HMPREF1418_RS04360 or WP_001058030.1

30. 5-Nucleotidase (dAMP) (NTD6), EC 3.1.3.5, 3.1.3.89
   dAMP(2-) + H2O → 2-deoxyadenosine + phosphate  (cytoplasm)
   Genes: WP_001954536.1

31. 5-Nucleotidase (AMP) (NTD7), EC 3.1.3.5
   AMP + H2O → Adenosine + phosphate  (cytoplasm)
   Genes: WP_001954536.1

32. Adenosine Kinase (ADNK1), EC 2.7.1.20, 2.7.1.74
   Adenosine + ATP → ADP + AMP + H+  (cytoplasm)
   Genes: HMPREF1418_RS02470 or WP_001954025.1

33. Purine-Nucleoside Phosphorylase (Adenosine) (PUNP1), EC 2.4.2.1
   Adenosine + phosphate ⇌ Adenine + alpha-D-Ribose 1-phosphate  (cytoplasm)
   Genes: HMPREF1418_RS09720 or WP_001955325.1

34. Purine-Nucleoside Phosphorylase (Xanthosine) (PUNP7), EC 2.4.2.-, 2.4.2.1
   phosphate + xanthosine ⇌ alpha-D-Ribose 1-phosphate + Xanthine  (cytoplasm)
   Genes: HMPREF1418_RS09720 or WP_001955325.1

35. 5-Nucleotidase (dGMP) (NTD8), EC 3.1.3.5, 3.1.3.89
   dGMP + H2O → Deoxyguanosine + phosphate  (cytoplasm)
   Genes: WP_001954536.1

36. guanosine-3,5-bis(diphosphate) 3-diphosphatase (PPGPPDP), EC 3.1.7.2
   H2O + Guanosine 3,5-bis(diphosphate) → GDP + Diphosphate  (cytoplasm)
   Genes: HMPREF1418_RS08045

37. Ribonucleoside-Diphosphate Reductase (ADP) (RNDR1), EC 1.17.4.1
   ADP + Reduced thioredoxin → dADP + H2O + Oxidized thioredoxin  (cytoplasm)
   Genes: HMPREF1418_RS07885 or HMPREF1418_RS06095

38. adenylate kinase (dATP) (ADK7)
   AMP + dATP ⇌ ADP + dADP  (cytoplasm)
   Genes: 1159046.3.1082_17.peg

39. guanylate kinase (GMPdATP) (GK2), EC 2.7.4.8
   dATP + GMP ⇌ dADP + GDP  (cytoplasm)
   Genes: HMPREF1418_RS04360 or WP_001058030.1

40. Nucleoside-Diphosphate Kinase (ATP:dADP) (NDPK8), EC 2.7.4.6
   ATP + dADP ⇌ ADP + dATP  (cytoplasm)
   Genes: HMPREF1418_RS05820 or WP_001930531.1

41. ATP:AMP Phosphotransferase Ec:2.7.4.11 (r0345)
   ATP + dAMP(2-) ⇌ ADP + dADP  (cytoplasm)
   Genes: HMPREF1418_RS03545 or WP_001954217.1

42. Ribonucleoside-Diphosphate Reductase (GDP) (RNDR2), EC 1.17.4.1
   GDP + Reduced thioredoxin → dGDP + H2O + Oxidized thioredoxin  (cytoplasm)
   Genes: HMPREF1418_RS07885 or HMPREF1418_RS06095

43. Ribonucleoside-Diphosphate Reductase (UDP) (RNDR4), EC 1.17.4.1
   Reduced thioredoxin + UDP → dUDP + H2O + Oxidized thioredoxin  (cytoplasm)
   Genes: HMPREF1418_RS07885 or HMPREF1418_RS06095

44. Sulfate Adenylyltransferase (SADT), EC 2.7.7.4
   ATP + H+ + sulfate → 5-adenylyl sulfate(2-) + Diphosphate  (cytoplasm)
   Genes: 1159046.3.25_11.peg

45. Thymidylate Synthase (TMDS), EC 2.1.1.45
   dUMP + 5,10-Methylenetetrahydrofolate → 7,8-Dihydrofolate + dTMP  (cytoplasm)

46. DTMP Kinase (DTMPK), EC 2.7.4.12, 2.7.4.13, 2.7.4.9
   ATP + dTMP → ADP + dTDP  (cytoplasm)
   Genes: HMPREF1418_RS07335 or WP_001954883.1

47. adenylate kinase (dTTP) (ADK10)
   AMP + dTTP ⇌ ADP + dTDP  (cytoplasm)
   Genes: 1159046.3.1082_17.peg

48. Nucleoside-Diphosphate Kinase (ATP:dTDP) (NDPK4), EC 2.7.4.6
   ATP + dTDP ⇌ ADP + dTTP  (cytoplasm)
   Genes: HMPREF1418_RS05820 or WP_001930531.1

49. UMP Kinase (UMPK), EC 2.7.4.14, 2.7.4.22, 2.7.4.4
   ATP + UMP ⇌ ADP + UDP  (cytoplasm)
   Genes: WP_001954217.1 or HMPREF1418_RS03545 or HMPREF1418_RS04360 or WP_001058030.1

50. Adenylosuccinate Synthase (ADSS), EC 6.3.4.4
   L-aspartate + GTP + IMP → N6-(1,2-Dicarboxyethyl)-AMP + GDP + 2 H+ + phosphate  (cytoplasm)
   Genes: 1159046.3.1173.peg

51. Guanylate Kinase (GMP:ATP) (GK1), EC 2.7.4.8
   ATP + GMP ⇌ ADP + GDP  (cytoplasm)
   Genes: WP_001058030.1 or HMPREF1418_RS04360 or HMPREF1418_RS04360 or WP_001058030.1

52. GMP Reductase (GMPR), EC 1.7.1.7
   GMP + 2 H+ + NADPH → IMP + NADP+ + Ammonium  (cytoplasm)
   Genes: 1159046.3.813.peg

53. IMP Dehydrogenase (IMPD), EC 1.1.1.205
   H2O + IMP + NAD+ → H+ + NADH + Xanthosine 5-phosphate  (cytoplasm)
   Genes: 1159046.3.380_19.peg

54. GMP Synthase (GMPS2), EC 6.3.5.2
   ATP + L-glutamine + H2O + Xanthosine 5-phosphate → AMP + L-glutamate + GMP + 2 H+ + Diphosphate  (cytoplasm)
   Genes: 1159046.3.42_17.peg

55. 5-Nucleotidase (GMP) (NTD9), EC 3.1.3.5
   GMP + H2O → Guanosine + phosphate  (cytoplasm)
   Genes: WP_001954536.1

56. 5-Nucleotidase (XMP) (NTD10), EC 3.1.3.5
   H2O + Xanthosine 5-phosphate → phosphate + xanthosine  (cytoplasm)
   Genes: WP_001954536.1